# Metabolic pathways - Antennarius striatus (striated frogfish) (part 8 of 13)
KEGG pathway astr01100
Organism: Antennarius striatus (striated frogfish) (Eukaryotes > Animals > Fishes > other Teleostei)
Projected from a reference pathway through KEGG orthologs, so not all of it need apply to this organism.

Further reactions
- (S)-Methylmalonate semialdehyde <=> L-3-Aminoisobutanoate. L-3-Aminoisobutanoate + 2-Oxoglutarate <=> (S)-Methylmalonate semialdehyde + L-Glutamate (R04188, EC 2.6.1.22). Catalysed by 4-aminobutyrate aminotransferase / (S)-3-amino-2-methylpropionate transaminase: abat.
- 2-Methylpropanoyl-CoA <=> [Dihydrolipoyllysine-residue (2-methylpropanoyl)transferase] S-(2-methylpropanoyl)dihydrolipoyllysine. 2-Methylpropanoyl-CoA + Enzyme N6-(dihydrolipoyl)lysine <=> CoA + [Dihydrolipoyllysine-residue (2-methylpropanoyl)transferase] S-(2-methylpropanoyl)dihydrolipoyllysine (R02662, EC 2.3.1.168). Catalysed by 2-oxoisovalerate dehydrogenase E2 component (dihydrolipoyl transacylase): dbt.
- (9Z,12Z,15Z)-Octadecatrienoic acid <=> Phosphatidylcholine. Phosphatidylcholine + H2O <=> 1-Acyl-sn-glycero-3-phosphocholine + (9Z,12Z,15Z)-Octadecatrienoic acid (R07859, EC 3.1.1.4). Catalysed by secretory phospholipase A2: pla2g1b (137592848), proca1 (137597042), 137600079, pla2g12a (137600481), pla2g12b (137604244), pla2g3 (137608518), 137608613, pla2g10 (137609704); phospholipase B1, membrane-associated: 137610988, si:dkey-177p2.18 (137611103), 137613763; cytosolic phospholipase A2: pla2g4ab (137598523), pla2g4f.1 (137603783), 137609756; calcium-independent phospholipase A2: pla2g6 (137600700); HRAS-like suppressor 3: plaat1l (137591281), 137602489, 137608906.
- Phosphatidylcholine <=> Phosphatidate. Phosphatidylcholine + H2O <=> Phosphatidate + Choline (R01310, EC 3.1.4.4). Catalysed by phospholipase D1/2: pld2 (137606278), pld1a (137610964); phospholipase D3/4: pld3 (137596586), pld7 (137602330), 137610505.
- Phosphatidylcholine <=> Phosphatidylserine. Phosphatidylcholine + L-Serine <=> Phosphatidylserine + Choline (R07377). Catalysed by phosphatidylserine synthase 1: ptdss1a (137600900), ptdss1b (137607414).
- (9Z,12Z,15Z)-Octadecatrienoic acid <=> Phosphatidylcholine. Phosphatidylcholine + H2O <=> 2-Acyl-sn-glycero-3-phosphocholine + (9Z,12Z,15Z)-Octadecatrienoic acid (R07860, EC 3.1.1.32). Catalysed by HRAS-like suppressor 3: plaat1l, 137602489, 137608906.
- Phenylpyruvate <=> 2-Hydroxyphenylacetate. Phenylpyruvate + Oxygen <=> 2-Hydroxyphenylacetate + CO2 (R01372, EC 1.13.11.27). Catalysed by 4-hydroxyphenylpyruvate dioxygenase: hpda.
- Phenylpyruvate <=> 2-Hydroxy-3-phenylpropenoate (R01378, EC 5.3.2.1). Catalysed by phenylpyruvate tautomerase: mif (137602631).
- L-Phenylalanine <=> Phenylpyruvate. L-Phenylalanine + H2O + Oxygen <=> Phenylpyruvate + Ammonia + Hydrogen peroxide (R00689, EC 1.4.3.2). Catalysed by L-amino-acid oxidase: il4i1.
- Phenylacetic acid <=> Phenylacetaldehyde. Phenylacetaldehyde + NAD+ + H2O <=> Phenylacetic acid + NADH + H+ (R02536, EC 1.2.1.5). Catalysed by aldehyde dehydrogenase (NAD(P)+): aldh3b4, aldh3b1.
- Phenylacetic acid <=> Phenylacetaldehyde. Phenylacetaldehyde + NADP+ + H2O <=> Phenylacetic acid + NADPH + H+ (R02537, EC 1.2.1.5). Catalysed by aldehyde dehydrogenase (NAD(P)+): aldh3b4, aldh3b1.
- 3-Fumarylpyruvate <=> Fumarate + Pyruvate. 3-Fumarylpyruvate + H2O <=> Fumarate + Pyruvate (R01085, EC 3.7.1.5). Catalysed by acylpyruvate hydrolase: fahd1 (137609979).
- Gentisate aldehyde <=> 2,5-Dihydroxybenzoate. 2,5-Dihydroxybenzoate + Hydrogen peroxide <=> Gentisate aldehyde + Oxygen + H2O (R02657, EC 1.2.3.1). Catalysed by aldehyde oxidase: aox6.
- L-Phenylalanine <=> Phenethylamine. L-Phenylalanine <=> Phenethylamine + CO2 (R00699, EC 4.1.1.28). Catalysed by aromatic-L-amino-acid/L-tryptophan decarboxylase: ddc.
- L-Phenylalanine <=> L-Tyrosine. Tetrahydrobiopterin + L-Phenylalanine + Oxygen <=> Dihydrobiopterin + L-Tyrosine + H2O (R01795, EC 1.14.16.1). Catalysed by phenylalanine-4-hydroxylase: pah (137589167).
- L-Tyrosine + 3,4-Dihydroxy-L-phenylalanine <=> Dopaquinone. 3,4-Dihydroxy-L-phenylalanine + L-Tyrosine + Oxygen <=> Dopaquinone + 3,4-Dihydroxy-L-phenylalanine + H2O (R02078, EC 1.14.18.1). Catalysed by tyrosinase: tyr, 137606556.
- 3-(4-Hydroxyphenyl)pyruvate <=> 2-Hydroxy-3-(4-hydroxyphenyl)propenoate (R03342, EC 5.3.2.1). Catalysed by phenylpyruvate tautomerase: mif.
- 4-Hydroxyphenylacetaldehyde <=> 4-Hydroxyphenylacetate. 4-Hydroxyphenylacetaldehyde + NAD+ + H2O <=> 4-Hydroxyphenylacetate + NADH + H+ (R02695, EC 1.2.1.5). Catalysed by aldehyde dehydrogenase (NAD(P)+): aldh3b4, aldh3b1.
- 4-Hydroxyphenylacetaldehyde <=> 4-Hydroxyphenylacetate. 4-Hydroxyphenylacetaldehyde + NADP+ + H2O <=> 4-Hydroxyphenylacetate + NADPH + H+ (R02697, EC 1.2.1.5). Catalysed by aldehyde dehydrogenase (NAD(P)+): aldh3b4, aldh3b1.
- Mandelonitrile <=> Prunasin. Prunasin + H2O <=> Mandelonitrile + D-Glucose (R02558, EC 3.2.1.21). Catalysed by beta-glucosidase: gba3 (137590312).
- Prunasin <=> Amygdalin. Prunasin + D-Glucose <=> Amygdalin + H2O (R02985, EC 3.2.1.21). Catalysed by beta-glucosidase: gba3.
- Quercetin <=> Isoquercitrin. Isoquercitrin + H2O <=> Quercetin + beta-D-Glucose (R13065, EC 3.2.1.21). Catalysed by beta-glucosidase: gba3.
- 4-Coumaryl alcohol <=> p-Hydroxyphenyl lignin (R04007, EC 1.11.1.7). Catalysed by peroxiredoxin 6: prdx6 (137599239).
- Coniferyl alcohol <=> Guaiacyl lignin (R02596, EC 1.11.1.7). Catalysed by peroxiredoxin 6: prdx6.
- Sinapyl alcohol <=> Syringyl lignin (R03919, EC 1.11.1.7). Catalysed by peroxiredoxin 6: prdx6.
- cis-Aconitate <=> Itaconate. cis-Aconitate <=> Itaconate + CO2 (R02243, EC 4.1.1.6). Catalysed by aconitate decarboxylase: irg1l (137603104).
- Citrate <=> beta-Citryl-L-glutamate. ATP + Citrate + L-Glutamate <=> ADP + Orthophosphate + beta-Citryl-L-glutamate (R10677, EC 6.3.1.17). Catalysed by beta-citrylglutamate/N-acetylaspartylglutamate synthase: rimkla (137611234).
- 3-Phospho-D-glyceroyl phosphate <=> 2,3-Bisphospho-D-glycerate (R01662, EC 5.4.2.4). Catalysed by bisphosphoglycerate/phosphoglycerate mutase: bpgm.
- 2,3-Bisphospho-D-glycerate <=> 3-Phospho-D-glycerate. 2,3-Bisphospho-D-glycerate + Protein histidine <=> 3-Phospho-D-glycerate + Protein N(tau)-phospho-L-histidine (R01516, EC 5.4.2.11). Catalysed by bisphosphoglycerate/phosphoglycerate mutase: bpgm.
- 2,3-Bisphospho-D-glycerate <=> 2-Phospho-D-glycerate. 2,3-Bisphospho-D-glycerate + H2O <=> 2-Phospho-D-glycerate + Orthophosphate (R09532, EC 3.1.3.80). Catalysed by multiple inositol-polyphosphate phosphatase / 2,3-bisphosphoglycerate 3-phosphatase: minpp1b (137588639), 137603472, 137603473.
- D-Ribulose 5-phosphate <=> D-Ribulose. ATP + D-Ribulose <=> ADP + D-Ribulose 5-phosphate (R01526, EC 2.7.1.47). Catalysed by D-ribulokinase: fggy (137612007).
- GTP <=> GMP. GTP + H2O <=> GMP + Diphosphate (R00426, EC 3.6.1.9). Catalysed by ectonucleotide pyrophosphatase/phosphodiesterase family member 1/3: 137607594, enpp1.
- GMP <=> GDP. GDP + H2O <=> GMP + Orthophosphate (R00328, EC 3.6.1.5, 3.6.1.6). Catalysed by apyrase: entpd1, entpd3; ectonucleoside triphosphate diphosphohydrolase 5/6: entpd6 (137603320), 137610962, 137613163; soluble calcium-activated nucleotidase 1: cant1b (137599802), cant1a (137609453); ectonucleoside triphosphate diphosphohydrolase 4: entpd4 (137592422).
- GDP <=> GTP. GTP + H2O <=> GDP + Orthophosphate (R00335, EC 3.6.1.5). Catalysed by apyrase: entpd1, entpd3.
- Guanosine 3'-diphosphate 5'-triphosphate <=> Guanosine 3',5'-bis(diphosphate). Guanosine 3'-diphosphate 5'-triphosphate + H2O <=> Guanosine 3',5'-bis(diphosphate) + Orthophosphate (R03409, EC 3.6.1.11). Catalysed by exopolyphosphatase: prune1 (137602053).
- Guanosine 3',5'-bis(diphosphate) <=> GDP. Guanosine 3',5'-bis(diphosphate) + H2O <=> GDP + Diphosphate (R00336, EC 3.1.7.2). Catalysed by guanosine-3',5'-bis(diphosphate) 3'-pyrophosphohydrolase: hddc3 (137592563).
- GDP <=> GTP. GTP + Pyruvate <=> GDP + Phosphoenolpyruvate (R00430, EC 2.7.1.40). Catalysed by pyruvate kinase: 137593728, pkma, pklr.
- GTP <=> 3',5'-Cyclic GMP. GTP <=> 3',5'-Cyclic GMP + Diphosphate (R00434, EC 4.6.1.1, 4.6.1.2). Catalysed by guanylate cyclase, other: 137601509, 137603232; adenylate cyclase 1: 137599338, 137612024; adenylate cyclase 2: adcy2a (137601364), adcy2b (137607562); adenylate cyclase 3: adcy3a (137601246), adcy3b (137613868); adenylate cyclase 5: adcy5 (137604611); adenylate cyclase 6: adcy6a (137589070), 137603508; adenylate cyclase 7: adcy7 (137608204); adenylate cyclase 8: 137591374, adcy8 (137612638), si:dkey-206f10.1 (137613187); adenylate cyclase 9: adcy9a (137600151), 137609610; guanylate cyclase soluble subunit alpha: gucy1a2 (137597254), gucy1a1 (137600646); guanylate cyclase soluble subunit beta: gucy1b1 (137600647); heat-stable enterotoxin receptor: gucy2cb (137588843), gucy2ca (137609989); guanylate cyclase 2D/E: 137590808; guanylate cyclase 2F: gc2 (137590563), gucy2f (137596494); atrial natriuretic peptide receptor 1: 137602179, npr1a (137607035); atrial natriuretic peptide receptor 2: 137590937, 137598788, npr2 (137608040); guanylate cyclase 2G: gucy2g (137588868).
- 3',5'-Cyclic GMP <=> GMP. 3',5'-Cyclic GMP + H2O <=> GMP (R01234, EC 3.1.4.17, 3.1.4.35). Catalysed by rod cGMP-specific 3',5'-cyclic phosphodiesterase subunit alpha: pde6a (137602323); cGMP-inhibited 3',5'-cyclic phosphodiesterase B: pde3b (137600120); dual 3',5'-cyclic-AMP and -GMP phosphodiesterase 11: pde11al (137601690), pde11a (137605453); calcium/calmodulin-dependent 3',5'-cyclic nucleotide phosphodiesterase: pde1ca (137587914), 137595826, pde1a (137604871), pde1cb (137612811); rod cGMP-specific 3',5'-cyclic phosphodiesterase subunit beta: pde6b (137608185); cone cGMP-specific 3',5'-cyclic phosphodiesterase subunit alpha': pde6c (137588414), 137603891; retinal rod rhodopsin-sensitive cGMP 3',5'-cyclic phosphodiesterase subunit delta: pde6d (137599490); retinal rod rhodopsin-sensitive cGMP 3',5'-cyclic phosphodiesterase subunit gamma: pde6gb (137588918); retinal cone rhodopsin-sensitive cGMP 3',5'-cyclic phosphodiesterase subunit gamma: 137600547, pde6hb (137610336); high affinity cGMP-specific 3',5'-cyclic phosphodiesterase 9: 137591277, pde9ac (137596850), pde9aa (137605070), si:dkey-219c10.4 (137605145); cGMP-specific 3',5'-cyclic phosphodiesterase: pde5ab (137590375); cGMP-dependent 3',5'-cyclic phosphodiesterase: pde2a (137596736); cAMP and cAMP-inhibited cGMP 3',5'-cyclic phosphodiesterase 10: pde10a (137603509); cGMP-inhibited 3',5'-cyclic phosphodiesterase A: pde3a (137593474), 137596578.
- Guanine <=> GMP. GMP + Diphosphate <=> Guanine + 5-Phospho-alpha-D-ribose 1-diphosphate (R01229, EC 2.4.2.8). Catalysed by hypoxanthine phosphoribosyltransferase: hprt1l (137594221), hprt1 (137602512).
- Xanthine <=> Xanthosine 5'-phosphate. Xanthosine 5'-phosphate + Diphosphate <=> Xanthine + 5-Phospho-alpha-D-ribose 1-diphosphate (R02142, EC 2.4.2.8). Catalysed by hypoxanthine phosphoribosyltransferase: hprt1l, hprt1.
- Xanthosine 5'-phosphate <=> Xanthosine. Xanthosine 5'-phosphate + H2O <=> Xanthosine + Orthophosphate (R02719, EC 3.1.3.5). Catalysed by 5'-nucleotidase: 137588669, 137594334, nt5c2b, nt5c2a, nt5c1aa, nt5c2l1, nt5c1ab, 137613109; 5'-nucleotidase: nt5e.
- Xanthosine <=> Xanthine. Xanthosine + Orthophosphate <=> Xanthine + alpha-D-Ribose 1-phosphate (R02297, EC 2.4.2.1). Catalysed by purine-nucleoside phosphorylase: pnp5a, pnp6, pnp4a, pnp4b, 137612012, 137612427.
- 1,7-Dimethylxanthine <=> 1,7-Dimethyluric acid. 1,7-Dimethylxanthine + Oxygen + H2O <=> 1,7-Dimethyluric acid + Hydrogen peroxide (R07977, EC 1.17.3.2). Catalysed by xanthine dehydrogenase/oxidase: xdh.
- dGTP <=> dGMP. dGTP + H2O <=> dGMP + Diphosphate (R01855, EC 3.6.1.-). Catalysed by XTP/dITP diphosphohydrolase: itpa (137599090).
- Deoxyguanosine <=> dGMP. ATP + Deoxyguanosine <=> ADP + dGMP (R01967, EC 2.7.1.113). Catalysed by deoxycitidine/deoxyadenosine/deoxyguanosine kinase: 137606388, dck (137608564); deoxyguanosine kinase: dguok (137592877).
- Deoxyguanosine <=> dGMP. dGMP + H2O <=> Deoxyguanosine + Orthophosphate (R01968, EC 3.1.3.5, 3.1.3.89). Catalysed by 5'-nucleotidase: 137588669, 137594334, nt5c2b, nt5c2a, nt5c1aa, nt5c2l1, nt5c1ab, 137613109; 5'-deoxynucleotidase: hddc2 (137613134); 5'-nucleotidase: nt5e.
- Deoxyguanosine <=> Guanine. Deoxyguanosine + Orthophosphate <=> Guanine + 2-Deoxy-D-ribose 1-phosphate (R01969, EC 2.4.2.1). Catalysed by purine-nucleoside phosphorylase: pnp5a, pnp6, pnp4a, pnp4b, 137612012, 137612427.
- Dihydrofolate <=> Folate. Dihydrofolate + NAD+ <=> Folate + NADH + H+ (R02235, EC 1.5.1.3). Catalysed by dihydrofolate reductase: dhfr, zgc:153031.
- Folate <=> Tetrahydrofolate. Tetrahydrofolate + 2 NAD+ <=> Folate + 2 NADH + 2 H+ (R00937, EC 1.5.1.3). Catalysed by dihydrofolate reductase: dhfr, zgc:153031.
- Tetrahydrofolate <=> 10-Formyltetrahydrofolate. 10-Formyltetrahydrofolate + NADP+ + H2O <=> Tetrahydrofolate + CO2 + NADPH + H+ (R00941, EC 1.5.1.6). Catalysed by formyltetrahydrofolate dehydrogenase: aldh1l2 (137589283), aldh1l1 (137595199).
- 5,10-Methylenetetrahydrofolate <=> 5-Methyltetrahydrofolate. 5-Methyltetrahydrofolate + NADP+ <=> 5,10-Methylenetetrahydrofolate + NADPH + H+ (R01224, EC 1.5.1.53). Catalysed by methylenetetrahydrofolate reductase (NADPH): mthfr (137604061).
- Tetrahydrofolate <=> Folinic acid. Folinic acid + L-Glutamate <=> Tetrahydrofolate + N-Formyl-L-glutamate (R03189, EC 2.1.2.5). Catalysed by glutamate formiminotransferase / formiminotetrahydrofolate cyclodeaminase: ftcd.
- Folinic acid <=> 5,10-Methenyltetrahydrofolate. ATP + Folinic acid + H+ <=> ADP + Orthophosphate + 5,10-Methenyltetrahydrofolate (R02301, EC 6.3.3.2). Catalysed by 5-formyltetrahydrofolate cyclo-ligase: mthfs (137609995).
- 5,10-Methenyltetrahydrofolate <=> 5-Formiminotetrahydrofolate. 5-Formiminotetrahydrofolate + H+ <=> 5,10-Methenyltetrahydrofolate + Ammonia (R02302, EC 4.3.1.4). Catalysed by glutamate formiminotransferase / formiminotetrahydrofolate cyclodeaminase: ftcd.
- Tetrahydrofolate <=> 10-Formyltetrahydrofolate. L-Methionyl-tRNA + 10-Formyltetrahydrofolate <=> Tetrahydrofolate + N-Formylmethionyl-tRNA (R03940, EC 2.1.2.9). Catalysed by methionyl-tRNA formyltransferase: mtfmt (137597666).
- Tetrahydrofolate <=> 5,10-Methenyltetrahydrofolate. 5'-Phosphoribosylglycinamide + 5,10-Methenyltetrahydrofolate + H2O <=> 5'-Phosphoribosyl-N-formylglycinamide + Tetrahydrofolate (R04326, EC 2.1.2.2). Catalysed by phosphoribosylamine--glycine ligase / phosphoribosylglycinamide formyltransferase / phosphoribosylformylglycinamidine cyclo-ligase: gart.
- Folate <=> Tetrahydrofolate. Tetrahydrofolate + 2 NADP+ <=> Folate + 2 NADPH + 2 H+ (R00940, EC 1.5.1.3). Catalysed by dihydrofolate reductase: dhfr, zgc:153031.
- Dihydrofolate <=> Folate. Dihydrofolate + NADP+ <=> Folate + NADPH + H+ (R02236, EC 1.5.1.3). Catalysed by dihydrofolate reductase: dhfr, zgc:153031.
- L-Methionine <=> 4-Methylthio-2-oxobutanoic acid. L-Methionine + H2O + Oxygen <=> 4-Methylthio-2-oxobutanoic acid + Ammonia + Hydrogen peroxide (R00648, EC 1.4.3.2). Catalysed by L-amino-acid oxidase: il4i1.
- Methanethiol <=> Hydrogen sulfide. Methanethiol + Oxygen + H2O <=> Hydrogen sulfide + Formaldehyde + Hydrogen peroxide (R01851, EC 1.8.3.4). Catalysed by methanethiol oxidase: selenbp1 (137601518), 137601547.
- Thiosulfate <=> Sulfite. Thiosulfate + Cyanide ion <=> Sulfite + Thiocyanate (R01931, EC 2.8.1.1). Catalysed by thiosulfate/3-mercaptopyruvate sulfurtransferase: mpst, 137609755.
- ADP <=> AMP. ADP + H2O <=> AMP + Orthophosphate (R00122, EC 3.6.1.5). Catalysed by apyrase: entpd1, entpd3.
- AMP <=> Adenosine. ATP + Adenosine <=> ADP + AMP (R00185, EC 2.7.1.20). Catalysed by adenosine kinase: 137588172, adka (137603304).
- Adenosine <=> Adenine. Adenosine + Orthophosphate <=> Adenine + alpha-D-Ribose 1-phosphate (R01561, EC 2.4.2.1). Catalysed by purine-nucleoside phosphorylase: pnp5a, pnp6, pnp4a, pnp4b, 137612012, 137612427; purine-nucleoside/S-methyl-5'-thioadenosine phosphorylase / adenosine deaminase: lacc1.
- AMP <=> Adenine. AMP + Diphosphate <=> Adenine + 5-Phospho-alpha-D-ribose 1-diphosphate (R00190, EC 2.4.2.7). Catalysed by adenine phosphoribosyltransferase: aprt (137603649).
- P1,P4-Bis(5'-adenosyl)tetraphosphate <=> ATP. P1,P4-Bis(5'-adenosyl)tetraphosphate + H2O <=> ATP + AMP (R00184, EC 3.6.1.17). Catalysed by bis(5'-nucleosidyl)-tetraphosphatase: nudt2 (137595445).
- ATP <=> AMP. ATP + H2O <=> AMP + Diphosphate (R00087, EC 3.6.1.9). Catalysed by ectonucleotide pyrophosphatase/phosphodiesterase family member 1/3: 137607594, enpp1.
- ATP <=> 3',5'-Cyclic AMP. ATP <=> 3',5'-Cyclic AMP + Diphosphate (R00089, EC 4.6.1.1). Catalysed by adenylate cyclase 1: 137599338, 137612024; adenylate cyclase 2: adcy2a, adcy2b; adenylate cyclase 3: adcy3a, adcy3b; adenylate cyclase 5: adcy5; adenylate cyclase 6: adcy6a, 137603508; adenylate cyclase 7: adcy7; adenylate cyclase 8: 137591374, adcy8, si:dkey-206f10.1; adenylate cyclase 9: adcy9a, 137609610.
- 3',5'-Cyclic AMP <=> AMP. 3',5'-Cyclic AMP + H2O <=> AMP (R00191, EC 3.1.4.17, 3.1.4.53). Catalysed by cAMP-specific phosphodiesterase 4: pde4d (137593126), pde4ba (137598853), 137599121, 137599662, pde4a (137609129), pde4ca (137611753), 137611865; cGMP-inhibited 3',5'-cyclic phosphodiesterase B: pde3b; dual 3',5'-cyclic-AMP and -GMP phosphodiesterase 11: pde11al, pde11a; calcium/calmodulin-dependent 3',5'-cyclic nucleotide phosphodiesterase: pde1ca, 137595826, pde1a, pde1cb; cGMP-dependent 3',5'-cyclic phosphodiesterase: pde2a; high affinity cAMP-specific 3',5'-cyclic phosphodiesterase 7: 137613430, pde7a (137614145); high affinity cAMP-specific and IBMX-insensitive 3',5'-cyclic phosphodiesterase 8: pde8a (137601585), pde8b (137608151); cAMP and cAMP-inhibited cGMP 3',5'-cyclic phosphodiesterase 10: pde10a; cGMP-inhibited 3',5'-cyclic phosphodiesterase A: pde3a, 137596578.
- dATP <=> dADP. dATP + Pyruvate <=> dADP + Phosphoenolpyruvate (R01138, EC 2.7.1.40). Catalysed by pyruvate kinase: 137593728, pkma, pklr.
- dADP <=> dAMP. ATP + dAMP <=> ADP + dADP (R01547, EC 2.7.4.3). Catalysed by adenylate kinase: ak8, ak4, ak2, ak1, ak7b, ak5, 137613303; adenylate kinase: ak6; adenylate/nucleoside-diphosphate kinase: ak9.
- dAMP <=> Deoxyadenosine. dAMP + H2O <=> Deoxyadenosine + Orthophosphate (R02088, EC 3.1.3.5, 3.1.3.89). Catalysed by 5'-nucleotidase: 137588669, 137594334, nt5c2b, nt5c2a, nt5c1aa, nt5c2l1, nt5c1ab, 137613109; 5'-deoxynucleotidase: hddc2; 5'-nucleotidase: nt5e.
- Deoxyadenosine <=> Deoxyinosine. Deoxyadenosine + H2O <=> Deoxyinosine + Ammonia (R02556, EC 3.5.4.4). Catalysed by adenosine deaminase: ada; adenosine deaminase CECR1: ada2b, ada2a.
- Deoxyadenosine <=> Adenine. Deoxyadenosine + Orthophosphate <=> Adenine + 2-Deoxy-D-ribose 1-phosphate (R02557, EC 2.4.2.1). Catalysed by purine-nucleoside phosphorylase: pnp5a, pnp6, pnp4a, pnp4b, 137612012, 137612427.
- dAMP <=> Deoxyadenosine. ATP + Deoxyadenosine <=> ADP + dAMP (R02089, EC 2.7.1.76). Catalysed by deoxycitidine/deoxyadenosine/deoxyguanosine kinase: 137606388, dck.
- Sulfite <=> Sulfate. Sulfite + Oxygen + H2O <=> Sulfate + Hydrogen peroxide (R00533, EC 1.8.3.1). Catalysed by sulfite oxidase: suox (137595302).
- Hydrogen sulfide <=> S-Sulfanylglutathione. Hydrogen sulfide + Glutathione + Quinone <=> S-Sulfanylglutathione + Hydroquinone (R11929, EC 1.8.5.8). Catalysed by eukaryotic sulfide quinone oxidoreductase: sqor (137594518).
- S-Sulfanylglutathione <=> Sulfite. S-Sulfanylglutathione + Oxygen + H2O <=> Glutathione + Sulfite (R08678, EC 1.13.11.18). Catalysed by sulfur dioxygenase: ethe1 (137601357).
- Cob(I)yrinate a,c diamide <=> Adenosyl cobyrinate a,c diamide. Cob(I)yrinate a,c diamide + ATP <=> Adenosyl cobyrinate a,c diamide + Triphosphate (R05220, EC 2.5.1.17). Catalysed by cob(I)alamin adenosyltransferase: mmab.
- 1-(5'-Phosphoribosyl)-5-amino-4-imidazolecarboxamide <=> 5-Amino-4-imidazolecarboxyamide. 1-(5'-Phosphoribosyl)-5-amino-4-imidazolecarboxamide + Diphosphate <=> 5-Amino-4-imidazolecarboxyamide + 5-Phospho-alpha-D-ribose 1-diphosphate (R04378, EC 2.4.2.7). Catalysed by adenine phosphoribosyltransferase: aprt.
- Hypoxanthine <=> Deoxyinosine. Deoxyinosine + Orthophosphate <=> Hypoxanthine + 2-Deoxy-D-ribose 1-phosphate (R02748, EC 2.4.2.1). Catalysed by purine-nucleoside phosphorylase: pnp5a, pnp6, pnp4a, pnp4b, 137612012, 137612427.
- IMP <=> Hypoxanthine. IMP + Diphosphate <=> Hypoxanthine + 5-Phospho-alpha-D-ribose 1-diphosphate (R01132, EC 2.4.2.8). Catalysed by hypoxanthine phosphoribosyltransferase: hprt1l, hprt1.
- IMP <=> GMP. IMP + Ammonia + NADP+ <=> GMP + NADPH + H+ (R01134, EC 1.7.1.7). Catalysed by GMP reductase: gmpr2 (137590474), gmpr (137606941).
- Dimethylallyl diphosphate <=> tRNA containing 6-isopentenyladenosine. Dimethylallyl diphosphate + tRNA adenine <=> Diphosphate + tRNA containing 6-isopentenyladenosine (R01122, EC 2.5.1.75). Catalysed by tRNA dimethylallyltransferase: trit1 (137607839).
- 3-Methyl-2-oxobutanoic acid <=> [Dihydrolipoyllysine-residue (2-methylpropanoyl)transferase] S-(2-methylpropanoyl)dihydrolipoyllysine. 3-Methyl-2-oxobutanoic acid + Enzyme N6-(lipoyl)lysine <=> [Dihydrolipoyllysine-residue (2-methylpropanoyl)transferase] S-(2-methylpropanoyl)dihydrolipoyllysine + CO2 (R01701, EC 1.2.4.4). Catalysed by 2-oxoisovalerate dehydrogenase E1 component subunit alpha: bckdha; 2-oxoisovalerate dehydrogenase E1 component subunit beta: bckdhb.
- 2-Oxobutanoate <=> 2-(alpha-Hydroxypropyl)thiamine diphosphate. 2-Oxobutanoate + Thiamin diphosphate <=> 2-(alpha-Hydroxypropyl)thiamine diphosphate + CO2 (R10996, EC 1.2.4.4). Catalysed by 2-oxoisovalerate dehydrogenase E1 component subunit alpha: bckdha; 2-oxoisovalerate dehydrogenase E1 component subunit beta: bckdhb.
- 2-(alpha-Hydroxypropyl)thiamine diphosphate <=> Enzyme N6-(S-propyldihydrolipoyl)lysine. 2-(alpha-Hydroxypropyl)thiamine diphosphate + Enzyme N6-(lipoyl)lysine <=> Enzyme N6-(S-propyldihydrolipoyl)lysine + Thiamin diphosphate (R10997, EC 1.2.4.4). Catalysed by 2-oxoisovalerate dehydrogenase E1 component subunit alpha: bckdha; 2-oxoisovalerate dehydrogenase E1 component subunit beta: bckdhb.
- (S)-3-Methyl-2-oxopentanoic acid <=> [Dihydrolipoyllysine-residue (2-methylpropanoyl)transferase] S-(2-methylbutanoyl)dihydrolipoyllysine. (S)-3-Methyl-2-oxopentanoic acid + Enzyme N6-(lipoyl)lysine <=> [Dihydrolipoyllysine-residue (2-methylpropanoyl)transferase] S-(2-methylbutanoyl)dihydrolipoyllysine + CO2 (R04225, EC 1.2.4.4). Catalysed by 2-oxoisovalerate dehydrogenase E1 component subunit alpha: bckdha; 2-oxoisovalerate dehydrogenase E1 component subunit beta: bckdhb.
- (S)-2-Methylbutanoyl-CoA <=> [Dihydrolipoyllysine-residue (2-methylpropanoyl)transferase] S-(2-methylbutanoyl)dihydrolipoyllysine. (S)-2-Methylbutanoyl-CoA + Enzyme N6-(dihydrolipoyl)lysine <=> CoA + [Dihydrolipoyllysine-residue (2-methylpropanoyl)transferase] S-(2-methylbutanoyl)dihydrolipoyllysine (R03174, EC 2.3.1.168). Catalysed by 2-oxoisovalerate dehydrogenase E2 component (dihydrolipoyl transacylase): dbt.
- alpha-D-Glucose <=> D-Fructose (R00878, EC 5.3.1.5). Catalysed by xylose isomerase: 137601318.
- D-Fructose <=> D-Fructose 6-phosphate. ATP + D-Fructose <=> ADP + D-Fructose 6-phosphate (R00760, EC 2.7.1.1). Catalysed by hexokinase: 137593109, 137593116, hk2, 137600260, 137605779.
- D-Fructose <=> D-Fructose 1-phosphate. ATP + D-Fructose <=> ADP + D-Fructose 1-phosphate (R00866, EC 2.7.1.3). Catalysed by ketohexokinase: khk (137595206).
- D-Fructose 1-phosphate <=> Glycerone phosphate. D-Fructose 1-phosphate <=> Glycerone phosphate + D-Glyceraldehyde (R02568, EC 4.1.2.13). Catalysed by fructose-bisphosphate aldolase, class I: aldoab, aldoca, aldob, aldocb.
- alpha-D-Glucose <=> beta-D-Glucose (R01602, EC 5.1.3.3). Catalysed by aldose 1-epimerase: galm.
- beta-D-Glucose <=> beta-D-Glucose 6-phosphate. ATP + beta-D-Glucose <=> ADP + beta-D-Glucose 6-phosphate (R01600, EC 2.7.1.1, 2.7.1.2). Catalysed by hexokinase: 137593109, 137593116, hk2, 137600260, 137605779; glucokinase: gck.
- beta-D-Glucose <=> beta-D-Glucose 6-phosphate. beta-D-Glucose + ADP <=> beta-D-Glucose 6-phosphate + AMP (R09086, EC 2.7.1.147). Catalysed by ADP-dependent glucokinase: adpgk, adpgk2.
- alpha-D-Glucose <=> Dextrin. Dextrin + H2O <=> D-Glucose + Dextrin (R01791, EC 3.2.1.3). Catalysed by maltase-glucoamylase: si (137596558).
- alpha-D-Glucose 6-phosphate <=> alpha-D-Glucose. alpha-D-Glucose 6-phosphate + H2O <=> alpha-D-Glucose + Orthophosphate (R01788, EC 3.1.3.9). Catalysed by glucose-6-phosphatase: g6pc1a.1 (137588440), g6pc3 (137588951), g6pc1a.2 (137609374).
- (Man)1 (Ser/Thr)1 <=> (GlcNAc)1 (Man)1 (Ser/Thr)1. UDP-N-acetyl-D-glucosamine + G13027 <=> UDP + G13026 (R07619, EC 2.4.1.-). Catalysed by beta-1,2-N-acetylglucosaminyltransferase: pomgnt1 (137598690).
- (GlcNAc)1 (Man)1 (Ser/Thr)1 <=> (GlcNAc)2 (Man)1 (Ser/Thr)1. UDP-N-acetyl-D-glucosamine + G13026 <=> UDP + G13028 (R07621, EC 2.4.1.-). Catalysed by mannosyl alpha-1,6-glycoprotein beta-1,6-N-acetyl-glucosaminyltransferase, isozyme B: 137600401.
- CTP <=> CMP. CTP + H2O <=> CMP + Diphosphate (R00515, EC 3.6.1.9, 3.6.1.-). Catalysed by ectonucleotide pyrophosphatase/phosphodiesterase family member 1/3: 137607594, enpp1; putative bifunctional nucleoside triphosphate pyrophosphatase / methyltransferase: asmtl (137604985).
- CMP <=> Cytidine. CMP + H2O <=> Cytidine + Orthophosphate (R00511, EC 3.1.3.5, 3.1.3.91). Catalysed by 5'-nucleotidase: 137588669, 137594334, nt5c2b, nt5c2a, nt5c1aa, nt5c2l1, nt5c1ab, 137613109; 5'-nucleotidase: nt5e; 7-methylguanosine nucleotidase: nt5c3a (137601049), 137610228.
- Cytidine <=> Uridine. Cytidine + H2O <=> Uridine + Ammonia (R01878, EC 3.5.4.5). Catalysed by cytidine deaminase: zgc:103586 (137590691), cdab (137595719); cytidine deaminase: cdadc1 (137591456).
- Malonate <=> Malonyl-CoA. ATP + Malonate + CoA <=> AMP + Diphosphate + Malonyl-CoA (R12300, EC 6.2.1.76, 6.2.1.-). Catalysed by malonyl-CoA/methylmalonyl-CoA synthetase: acsf3.
- Uracil <=> Pseudouridine 5'-phosphate. Uracil + D-Ribose 5-phosphate <=> Pseudouridine 5'-phosphate + H2O (R01055, EC 4.2.1.70). Catalysed by pseudouridylate synthase / pseudouridine kinase: zgc:136858 (137594236).
- CMP <=> Cytidine. ATP + Cytidine <=> ADP + CMP (R00513, EC 2.7.1.48). Catalysed by uridine kinase: uck2a (137599085), uck1 (137608503), uck2b (137612658), uckl1b (137613139), uckl1a (137613253), si:ch211-243j20.2 (137613608).
- CMP <=> Cytidine. UTP + Cytidine <=> UDP + CMP (R00516). Catalysed by uridine kinase: uck2a, uck1, uck2b, uckl1b, uckl1a, si:ch211-243j20.2.
- CMP <=> Cytidine. GTP + Cytidine <=> GDP + CMP (R00517, EC 2.7.1.48). Catalysed by uridine kinase: uck2a, uck1, uck2b, uckl1b, uckl1a, si:ch211-243j20.2.
- CMP <=> Cytidine. dATP + Cytidine <=> dADP + CMP (R01548). Catalysed by uridine kinase: uck2a, uck1, uck2b, uckl1b, uckl1a, si:ch211-243j20.2.
- CMP <=> Cytidine. dGTP + Cytidine <=> dGDP + CMP (R02091). Catalysed by uridine kinase: uck2a, uck1, uck2b, uckl1b, uckl1a, si:ch211-243j20.2.
- CMP <=> Cytidine. dCTP + Cytidine <=> dCDP + CMP (R02371). Catalysed by uridine kinase: uck2a, uck1, uck2b, uckl1b, uckl1a, si:ch211-243j20.2.
- CMP <=> Cytidine. dUTP + Cytidine <=> dUDP + CMP (R02372). Catalysed by uridine kinase: uck2a, uck1, uck2b, uckl1b, uckl1a, si:ch211-243j20.2.
- CTP <=> CDP. CTP + H2O <=> CDP + Orthophosphate (R00569, EC 3.6.1.5). Catalysed by apyrase: entpd1, entpd3.
- CDP <=> CMP. ATP + CMP <=> ADP + CDP (R00512, EC 2.7.4.14). Catalysed by UMP-CMP kinase: cmpk1; UMP-CMP kinase 2, mitochondrial: cmpk2.
- CDP <=> CMP. CDP + H2O <=> CMP + Orthophosphate (R00514, EC 3.6.1.5). Catalysed by apyrase: entpd1, entpd3.
- dCTP <=> dCMP. dCTP + H2O <=> dCMP + Diphosphate (R01668, EC 3.6.1.12). Catalysed by dCTP diphosphatase: dctpp1 (137600644).
- UTP <=> UDP. UTP + H2O <=> UDP + Orthophosphate (R00159, EC 3.6.1.5). Catalysed by apyrase: entpd1, entpd3.
- dUDP <=> dUMP. ATP + dUMP <=> ADP + dUDP (R02098, EC 2.7.4.9). Catalysed by dTMP kinase: dtymk.
- dUMP <=> dCMP. dCMP + H2O <=> dUMP + Ammonia (R01663, EC 3.5.4.12). Catalysed by dCMP deaminase: dctd (137599754).
- L-Lysine + Biotin <=> Biocytin. Biocytin + H2O <=> Biotin + L-Lysine (R01077, EC 3.5.1.12). Catalysed by biotinidase: 137607712, 137607713.
- D-Proline <=> 1-Pyrroline-2-carboxylate. D-Proline + Oxygen <=> 1-Pyrroline-2-carboxylate + Hydrogen peroxide (R02894, EC 1.4.3.3). Catalysed by D-amino-acid oxidase: 137593179.
- Cadaverine <=> 5-Aminopentanal. Cadaverine + H2O + Oxygen <=> 5-Aminopentanal + Ammonia + Hydrogen peroxide (R06740, EC 1.4.3.21). Catalysed by primary-amine oxidase: 137609421, aoc2 (137609976).
- (S)-2,3,4,5-Tetrahydropyridine-2-carboxylate <=> L-Pipecolate. L-Pipecolate + Oxygen <=> (S)-2,3,4,5-Tetrahydropyridine-2-carboxylate + Hydrogen peroxide (R02204, EC 1.5.3.7). Catalysed by sarcosine oxidase / L-pipecolate oxidase: pipox.
- D-Serine <=> Pyruvate. D-Serine <=> Pyruvate + Ammonia (R00221, EC 4.3.1.18). Catalysed by D-serine ammonia-lyase: zgc:162816 (137612548).
- L-Serine <=> Dehydroalanine. L-Serine <=> Dehydroalanine + H2O (R00590, EC 4.3.1.17). Catalysed by L-serine/L-threonine ammonia-lyase: 137592987, sdsl.
- L-Serine <=> L-Cysteine. L-Serine + Hydrogen sulfide <=> L-Cysteine + H2O (R00891, EC 4.2.1.22). Catalysed by cystathionine beta-synthase: cbsa, cbsb.
- L-Serine <=> 5,10-Methylenetetrahydromethanopterin. L-Serine + 5,6,7,8-Tetrahydromethanopterin <=> 5,10-Methylenetetrahydromethanopterin + Glycine + H2O (R09099, EC 2.1.2.1). Catalysed by glycine hydroxymethyltransferase: shmt2, shmt1.
- UDP-N-acetyl-alpha-D-glucosamine <=> Chitin. UDP-N-acetyl-alpha-D-glucosamine + Chitin <=> UDP + Chitin (R02335, EC 2.4.1.16). Catalysed by chitin synthase: chs1 (137592994).
- Chitin <=> N-Acetyl-D-glucosamine. Chitin + H2O <=> N-Acetyl-D-glucosamine + Chitin (R01206, EC 3.2.1.14). Catalysed by chitinase: 137595178, chia.1 (137595238), 137595613, 137595880, 137604086, 137605598, 137609300.
- N-Acetyl-D-glucosamine <=> N-Acetyl-D-mannosamine (R01207, EC 5.1.3.8). Catalysed by N-acylglucosamine 2-epimerase: renbp (137602746).
- Chitin <=> Chitobiose. Chitin + H2O <=> Chitobiose + Chitin (R02334, EC 3.2.1.14). Catalysed by chitinase: 137595178, chia.1, 137595613, 137595880, 137604086, 137605598, 137609300.
